One subsystem of EMBL GEMs Enterorhabdus mucosicola DSM 19490, a genome-scale metabolic model of Enterorhabdus mucosicola DSM 19490: 4 reactions and 5 genes.
The model file names no subsystems; reactions are grouped by the subsystem or pathway that their identifiers have in BiGG, VMH, KEGG or MetaCyc, so a group may be only a fragment of its pathway.

- L-Malate + NAD+ → CO2 + NADH + Pyruvate in the cytosol. Malic enzyme (NAD) (EC 1.1.1.39), encoded by WP_028027325.1.
- L-Malate + NADP+ → CO2 + NADPH + Pyruvate in the cytosol. Malic enzyme (NADP) (EC 1.1.1.40), encoded by WP_028027325.1.
- H2O + Diphosphate → H+ + 2 Phosphate in the cytosol. Inorganic diphosphatase (EC 3.6.1.1), encoded by WP_028026661.1 or WP_028026826.1 or WP_035022244.1 or WP_084636515.1.
- H2O + Inorganic triphosphate → H+ + Phosphate + Diphosphate in the cytosol. Inorganic triphosphatase (EC 3.6.1.25), encoded by WP_028026661.1 or WP_035022244.1.

Genes: WP_028027325.1, WP_028026661.1, WP_028026826.1, WP_035022244.1, WP_084636515.1

Subsystem: Anaplerotic Reactions